One subsystem of AGORA2 Escherichia coli O111 H8 str CFSAN001632, a genome-scale metabolic model of Escherichia coli O111 H8 str CFSAN001632, version 2.01: 3 reactions and 1 gene.

1. Myo-Inositol 1-Phosphatase, EC 3.1.3.25
   Water + 1D-myo-inositol 1-phosphate(2-) -> myo-inositol + hydrogenphosphate  (cytosol)
   Genes: CFSAN001632_RS11190

2. Myo-Inositol 3-Phosphatase, EC 3.1.3.25
   Water + 1D-myo-inositol 3-phosphate(2-) -> myo-inositol + hydrogenphosphate  (cytosol)
   Genes: CFSAN001632_RS11190

3. Myo-Inositol 4-Phosphatase, EC 3.1.3.25
   Water + 1D-myo-inositol 4-phosphate(2-) -> myo-inositol + hydrogenphosphate  (cytosol)
   Genes: CFSAN001632_RS11190

Subsystem: Inositol phosphate metabolism